Thiamine metabolism in Collinsella aerofaciens ATCC 25986
Subsystem of . (ModelSEED/MicrobiomeNotebooks), a genome-scale metabolic model of Collinsella aerofaciens ATCC 25986. It holds 8 reactions and 7 genes.
The model file names no subsystems; reactions are grouped by the subsystem or pathway that their identifiers have in BiGG, VMH, KEGG or MetaCyc, so a group may be only a fragment of its pathway.

reaction | equation | compartment | EC | gene rule | PMID
ATP:4-amino-5-hydroxymethyl-2-methylpyrimidine 5-phosphotransferase | ATP + Toxopyrimidine -> ADP + H+ + 4-Amino-5-phosphomethyl-2-methylpyrimidine | cytosol | 2.7.1.49 | PAEINE_05580 | -
ATP:4-amino-2-methyl-5-phosphomethylpyrimidine phosphotransferase | ATP + H+ + 4-Amino-5-phosphomethyl-2-methylpyrimidine -> ADP + 4-Amino-2-methyl-5-diphosphomethylpyrimidine | cytosol | 2.7.4.7 | PAEINE_05580 or PAEINE_00465 | -
2-methyl-4-amino-5-hydroxymethylpyrimidine-diphosphate:4-methyl-5-(2-phosphoethyl)-thiazole 2-methyl-4-aminopyridine-5-methenyltransferase | 4-Methyl-5--2-phosphoethyl-thiazole + 4-Amino-2-methyl-5-diphosphomethylpyrimidine -> PPi + Thiamine phosphate | cytosol | 2.5.1.3 | PAEINE_03860 | -
thiamine-phosphate diphosphorylase | 2 H+ + 4-Amino-2-methyl-5-diphosphomethylpyrimidine + 2-(2-Carboxy-4-methylthiazol-5-yl)ethyl phosphate -> CO2 + PPi + Thiamine phosphate | cytosol | 2.5.1.3 | PAEINE_03860 | -
ATP:thiamine diphosphotransferase | ATP + Thiamin -> AMP + TPP + H+ | cytosol | 2.7.6.2 | PAEINE_06705 or PAEINE_06705 | -
1-Deoxy-D-xylulose-5-phosphate pyruvate-lyase (carboxylating) | Pyruvate + H+ + Glyceraldehyde3-phosphate -> CO2 + 1-deoxy-D-xylulose5-phosphate | cytosol | 2.2.1.7 | PAEINE_10165 | -
ATP:4-methyl-5-(2-hydroxyethyl)-thiazole 2-phosphotransferase | ATP + 4-Methyl-5--2-hydroxyethyl-thiazole -> ADP + H+ + 4-Methyl-5--2-phosphoethyl-thiazole | cytosol | 2.7.1.50 | PAEINE_03870 | -
thiC (gene name) | S-Adenosyl-L-methionine + AIR -> Formate + L-Methionine + H+ + CO + 4-Amino-5-phosphomethyl-2-methylpyrimidine + 5'-Deoxyadenosine | cytosol | 4.1.99.17 | PAEINE_05585 | -